Mada85 (Talon-Jost/SynCom): ethanol degradation I
Organism: an organism or community that the file does not name
17 reactions and 4 genes.

1. Ethanol:NAD+ oxidoreductase, EC 1.1.1.1
   NAD + Ethanol <=> H+ + NADH + Acetaldehyde  (cytosol)
   Genes: gnl_DSMZ_unitig_0_quiver_consensus_2972140_2971001

2. Glycerol:NAD+ oxidoreductase, EC 1.1.1.21, 1.1.1.139
   NAD + Glycerol <=> H+ + NADH + D-Glyceraldehyde  (cytosol)
   Genes: gnl_DSMZ_unitig_0_quiver_consensus_2972140_2971001 or gnl_DSMZ_unitig_0_quiver_consensus_3103275_3102448 or gnl_DSMZ_unitig_0_quiver_consensus_3231170_3232030

3. Retinol:NAD+ oxidoreductase, EC 1.1.1.1
   NAD + Retinol <=> H+ + NADH + Retinal  (cytosol)
   Genes: gnl_DSMZ_unitig_0_quiver_consensus_2972140_2971001

4. Propane-1,3-diol:NAD+ 1-oxidoreductase, EC 1.1.1.202
   H+ + NADH + Propanal <=> NAD + Optal  (cytosol)
   Genes: gnl_DSMZ_unitig_0_quiver_consensus_2963913_2965154 or gnl_DSMZ_unitig_0_quiver_consensus_2972140_2971001

5. Phenylethylalcohol:NAD+ oxidoreductase, EC 1.1.1.1
   NAD + 2-phenylethanol <=> H+ + NADH + alpha-Tolualdehyde  (cytosol)
   Genes: gnl_DSMZ_unitig_0_quiver_consensus_2972140_2971001

6. 4-Hydroxyphenylethanol:NAD+ oxidoreductase, EC 1.1.1.1
   NAD + Tyrosol <=> H+ + NADH + 4-Hydroxyphenylacetaldehyde  (cytosol)
   Genes: gnl_DSMZ_unitig_0_quiver_consensus_2972140_2971001

7. rxn03282, EC 1.1.1.1
   NAD + 5beta-Cholestane-3alpha,7alpha,26-triol <=> H+ + NADH + 3alpha,7alpha-Dihydroxy-5beta-cholestan-26-al  (cytosol)
   Genes: gnl_DSMZ_unitig_0_quiver_consensus_2972140_2971001

8. 3,4-Dihydroxyphenylethyleneglycol:NAD+ oxidoreductase, EC 1.1.1.1
   NAD + 3,4-Dihydroxyphenylethyleneglycol <=> H+ + NADH + 3,4-Dihydroxymandelaldehyde  (cytosol)
   Genes: gnl_DSMZ_unitig_0_quiver_consensus_2972140_2971001

9. 3-Methylbutanol:NAD(P) oxidoreductase, EC 1.1.1.1
   NAD + Isoamyl alcohol <=> H+ + NADH + 3-Methylbutanal  (cytosol)
   Genes: gnl_DSMZ_unitig_0_quiver_consensus_2972140_2971001

10. 1-hydroxymethylnaphthalene:NAD+ oxidoreductase, EC 1.1.1.1
   NAD + 1-Naphthalenemethanol <=> H+ + NADH + 1-Naphthaldehyde  (cytosol)
   Genes: gnl_DSMZ_unitig_0_quiver_consensus_2972140_2971001

11. (2-naphthyl)methanol:NAD+ oxidoreductase, EC 1.1.1.1
   NAD + (2-Naphthyl)methanol <=> H+ + NADH + 2-Naphthaldehyde  (cytosol)
   Genes: gnl_DSMZ_unitig_0_quiver_consensus_2972140_2971001

12. Trichloroethanol:NAD+ oxidoreductase, EC 1.1.1.1
   H+ + NADH + Chloral hydrate => H2O + NAD + Trichloroethanol  (cytosol)
   Genes: gnl_DSMZ_unitig_0_quiver_consensus_2972140_2971001

13. alcophosphamide:NAD+ oxidoreductase, EC 1.1.1.1
   H+ + NADH + Aldophosphamide <=> NAD + Alcophosphamide  (cytosol)
   Genes: gnl_DSMZ_unitig_0_quiver_consensus_2972140_2971001

14. 2-phenyl-1,3-propanediol monocarbamate:NAD+ oxidoreductase, EC 1.1.1.1
   NAD + 2-Phenyl-1,3-propanediol monocarbamate <=> H+ + NADH + 3-Carbamoyl-2-phenylpropionaldehyde  (cytosol)
   Genes: gnl_DSMZ_unitig_0_quiver_consensus_2972140_2971001

15. 4-hydroxy-5-phenyltetrahydro-1,3-oxazin-2-one:NAD+ oxidoreductase, EC 1.1.1.1
   NAD + 4-Hydroxy-5-phenyltetrahydro-1,3-oxazin-2-one <=> H+ + NADH + 5-Phenyl-1,3-oxazinane-2,4-dione  (cytosol)
   Genes: gnl_DSMZ_unitig_0_quiver_consensus_2972140_2971001

16. trans-3-Chloro-2-propene-1-ol:NAD+ oxidoreductase, EC 1.1.1.1
   NAD + trans-3-Chloro-2-propene-1-ol <=> H+ + NADH + 3-Chloroallyl aldehyde  (cytosol)
   Genes: gnl_DSMZ_unitig_0_quiver_consensus_2972140_2971001

17. cis-3-Chloro-2-propene-1-ol:NAD+ oxidoreductase, EC 1.1.1.1
   NAD + cis-3-Chloro-2-propene-1-ol <=> H+ + NADH + cis-3-Chloroallyl aldehyde  (cytosol)
   Genes: gnl_DSMZ_unitig_0_quiver_consensus_2972140_2971001